Model Exported from COBRA Toolbox (hongzhonglu/yeast_GEM_multi_omics_analysis): Cysteine and methionine metabolism
Organism: Saccharomyces cerevisiae S288C
25 reactions and 29 genes.

- 5'-S-methyl-5'-thioadenosine + phosphate -> adenine + S-methyl-5-thio-alpha-D-ribose 1-phosphate in the cytoplasm. 5'-methylthioadenosine phosphorylase, encoded by MEU1.
- S-methyl-5-thio-alpha-D-ribose 1-phosphate <-> S-methyl-5-thio-D-ribulose 1-phosphate in the cytoplasm. 5-methylthioribose-1-phosphate isomerase, encoded by MRI1.
- S-methyl-5-thio-D-ribulose 1-phosphate -> 5-(methylsulfanyl)-2,3-dioxopentyl phosphate + H2O in the cytoplasm. 5-methylthio-5-deoxy-D-ribulose 1-phosphate dehydratase, encoded by MDE1. MetaNetX ID curated (PR #220)
- 5-(methylsulfanyl)-2,3-dioxopentyl phosphate + 3 H2O -> 4-methylthio-2-oxobutanoate + formate + 6 H+ + phosphate in the cytoplasm. 2,3-diketo-5-methylthio-1-phosphopentane degradation reaction, encoded by UTR4 and ADI1.
- 4-methylthio-2-oxobutanoate + L-glutamate -> 2-oxoglutarate + L-methionine in the cytoplasm. 2-keto-4-methylthiobutyrate transamination, encoded by BAT1 or BAT2 or ARO8 or ARO9.
- 2-oxobutanoate + L-glutamate <-> 2-oxoglutarate + 2-aminobutanoate in the cytoplasm. 2-aminobutanoate:2-oxoglutarate aminotransferase, no gene assigned. added after the Biolog update (PR #149); 2-aminobutanoate_N Source
- ATP + H2O + L-methionine -> diphosphate + phosphate + S-adenosyl-L-methionine in the cytoplasm. methionine adenosyltransferase, encoded by SAM2 or SAM1.
- 2-(3-amino-3-carboxypropyl)-L-histidine + S-adenosyl-L-methionine -> 2-[3-carboxy-3-(methylammonio)propyl]-L-histidine + H+ + S-adenosyl-L-homocysteine in the cytoplasm. diphthine synthase, encoded by DPH5.
- H2O + S-adenosyl-L-homocysteine -> adenosine + L-homocysteine in the cytoplasm. adenosylhomocysteinase, encoded by SAH1.
- L-homocysteine + S-adenosyl-L-methionine -> H+ + L-methionine + S-adenosyl-L-homocysteine in the cytoplasm. homocysteine S-methyltransferase, encoded by MHT1 or SAM4.
- H2O + L-methionine + TRX1 disulphide <-> H+ + TRX1 + L-methionine (S)-S-oxide in the cytoplasm. L-methionine:thioredoxin-disulfide S-oxidoreductase, encoded by MXR1. added after new annotation (PR #142) | alternative MetaNetX ID MNXR139547 (PR #220) | model.S(601,3553) curated (PR #222)
- H2O + N(alpha)-acetyl-L-methionine <-> acetate + L-methionine in the cytoplasm. N-Acyl-Aliphatic-L-Amino Acid Amidohydrolase, no gene assigned. added after the Biolog update (PR #149); N(alpha)-acetyl-L-methionine_S Source
- 5-methyltetrahydrofolate + L-homocysteine -> L-methionine + THF in the cytoplasm. methionine synthase, encoded by MET6. model.S(601,584) curated (PR #222)
- hydrogen sulfide + O-succinyl-L-homoserine <-> L-homocysteine + succinate in the cytoplasm. O4-succinyl-L-homoserine:hydrogen sulfide S-(3-amino-3-carboxypropyl)transferase; O-succinyl-L-homoserine succinate-lyase (adding hydrogen sulfide), encoded by STR2 or HSU1 or YML082W.
- L-cysteine + O-succinyl-L-homoserine <-> H+ + L-cystathionine + succinate in the cytoplasm. O-succinylhomoserine lyase (L-cysteine), encoded by HSU1 or YML082W or CYS3.
- H2O + L-cystathionine -> 2-oxobutanoate + ammonium + L-cysteine in the cytoplasm. cystathionine g-lyase, encoded by CYS3.
- L-cysteine + O-acetyl-L-homoserine -> acetate + H+ + L-cystathionine in the cytoplasm. cystathionine gamma-synthase, encoded by STR2.
- coenzyme A + H+ + N-acetyl-L-cysteine <-> acetyl-CoA + L-cysteine in the cytoplasm. Amino-Acid N-Acetyltransferase, no gene assigned.
- acetyl-CoA + L-homoserine -> coenzyme A + O-acetyl-L-homoserine in the cytoplasm. homoserine O-trans-acetylase, encoded by MET2.
- acetyl-CoA + L-serine -> coenzyme A + O-acetyl-L-serine in the cytoplasm. serine O-acetyltransferase, encoded by ARD1 and NAT1 and NAT5.
- hydrogen sulfide + O-acetyl-L-serine -> acetate + L-cysteine in the cytoplasm. cysteine synthase, encoded by MET17. model.S(601,277) curated (PR #222)
- O-acetyl-L-serine + hydrogen sulfide <-> acetate + L-cysteine in the cytoplasm. O3-acetyl-L-serine:hydrogen-sulfide 2-amino-2-carboxyethyltransferase; O3-acetyl-L-serine acetate-lyase (adding hydrogen sulfide), encoded by MCY1. added after new annotation (PR #142)
- S-sulfanyl-[L-cysteine desulfurase] + [disordered-form [Fe-S] cluster scaffold protein] -> S-sulfanyl-[cysteine desulfurase]-[disordered-form scaffold protein] complex in the cytoplasm. Iron sulfur cluster assembly protein 2, mitochondrial (Iron sulfur cluster scaffold protein 2), encoded by ISU2 or ISU1. added after new annotation (PR #142)
- H2O + 3-sulfino-L-alanine -> H+ + L-alanine + sulphite in the cytoplasm. 3-Sulfino-L-alanine 4-carboxy-lyase, no gene assigned.
- H2O + L-cysteate -> ammonium + H+ + pyruvate + sulphite in the cytoplasm. L-cysteate bisulfite-lyase (deaminating), no gene assigned.